AGORA2 Helicobacter pylori NQ4228: Phenylalanine metabolism
Organism: Helicobacter pylori NQ4228
11 reactions and 13 genes.
Reactions are grouped by the subsystem they have in other AGORA2 strains.

1. 3-deoxy-D-arabino-heptulosonate 7-phosphate synthetase, EC 4.1.2.15
   D-Erythrose 4-phosphate + H2O + Phosphoenolpyruvate → 2-Dehydro-3-deoxy-D-arabino-heptonate 7-phosphate + phosphate  (cytoplasm)
   Genes: unknown gene and DV45_RS04030 and unknown gene
   MetaNetX MNXR1486

2. 3-dehydroquinate synthase, EC 4.2.3.4
   2-Dehydro-3-deoxy-D-arabino-heptonate 7-phosphate → 3-Dehydroquinate + phosphate  (cytoplasm)
   Genes: DV45_RS05390 or WP_001156350.1
   MetaNetX MNXR1594

3. 3-dehydroquinate dehydratase, irreversible, EC 4.2.1.10
   3-Dehydroquinate → 3-Dehydroshikimate + H2O  (cytoplasm)
   Genes: DV45_RS06450 or WP_000699286.1
   MetaNetX MNXR55233

4. shikimate dehydrogenase, EC 1.1.1.25
   3-Dehydroshikimate + H+ + NADPH ⇌ NADP+ + Shikimate  (cytoplasm)
   Genes: DV45_RS09395 or WP_000769590.1
   MetaNetX MNXR55917

5. shikimate kinase, EC 2.7.1.71
   ATP + Shikimate → ADP + H+ + Shikimate 5-phosphate  (cytoplasm)
   Genes: 992025.3.384_1.peg
   MetaNetX MNXR4842

6. 3-phosphoshikimate 1-carboxyvinyltransferase, EC 2.5.1.19
   Phosphoenolpyruvate + Shikimate 5-phosphate ⇌ 5-O-(1-Carboxyvinyl)-3-phosphoshikimate + phosphate  (cytoplasm)
   Genes: 992025.3.759_6.peg
   MetaNetX MNXR4464

7. chorismate synthase, EC 4.2.3.5
   5-O-(1-Carboxyvinyl)-3-phosphoshikimate → chorismate + phosphate  (cytoplasm)
   Genes: 992025.3.1112_9.peg
   MetaNetX MNXR1160

8. chorismate mutase, EC 5.4.99.5
   chorismate → Prephenate  (cytoplasm)
   Genes: 992025.3.1122_10_21.peg or 992025.3.667_10.peg
   MetaNetX MNXR1159

9. L-arogenate:2-oxoglutarate aminotransferase, EC 2.6.1.57
   L-Arogenate + Oxaloacetate ⇌ L-aspartate + Prephenate  (cytoplasm)
   Genes: 992025.3.1122_10_21.peg
   MetaNetX MNXR8691

10. 3,4-dihydroxy-L-phenylalanine:oxygen oxidoreductase (deaminating)
   2 L-dopa ⇌ 2 3-(4-hydroxyphenyl)pyruvate + 2 Ammonium  (cytoplasm)
   Genes: WP_000255244.1

11. Phenylalanine Transaminase, EC 2.6.1.1, 2.6.1.42, 2.6.1.5, 2.6.1.57, 2.6.1.58, 2.6.1.9
   2-Oxoglutarate + L-phenylalanine ⇌ L-glutamate + keto-phenylpyruvate  (cytoplasm)
   Genes: 992025.3.1122_10_21.peg
   Rhea 25155; KEGG R00694; MetaNetX MNXR102631